One subsystem of bin74.mdl (vicru93/Community-scale-metabolic-modelling-in-AD), a genome-scale metabolic model of an organism or community that the file does not name: 3 reactions and 6 genes.
The model file names no subsystems; reactions are grouped by the subsystem or pathway that their identifiers have in BiGG, VMH, KEGG or MetaCyc, so a group may be only a fragment of its pathway.

reaction | equation | compartment | EC | gene rule | PMID
D-ribose-5-phosphate aldose-ketose-isomerase | ribose-5-phosphate ⇌ D-Ribulose5-phosphate | cytosol | 5.3.1.6 | bin74.fa_assembly.RAST.CDS.239_mRNA and bin74.fa_assembly.RAST.CDS.239 | -
D-arabino-hex-3-ulose-6-phosphate formaldehyde-lyase (D-ribulose-5-phosphate-forming) | Formaldehyde + D-Ribulose5-phosphate ⇌ D-arabino-6-Phospho-hex-3-ulose | cytosol | 4.1.2.43 | bin74.fa_assembly.RAST.CDS.659 and bin74.fa_assembly.RAST.CDS.2399 | -
ATP:D-ribose-5-phosphate diphosphotransferase | ATP + ribose-5-phosphate ⇌ AMP + H+ + PRPP | cytosol | 2.7.6.1 | bin74.fa_assembly.RAST.CDS.133 and bin74.fa_assembly.RAST.CDS.133_mRNA | -

Subsystem: Pentose phosphate pathway